Anthocyanin biosynthesis in Pseudomonas putida KT2440
Subsystem of Pseudomonas_putida_KT2440_SEED_model (Fxe/biomodels), a genome-scale metabolic model of Pseudomonas putida KT2440. It holds 6 reactions and 1 gene.
The model file names no subsystems; reactions are grouped by the subsystem or pathway that their identifiers have in BiGG, VMH, KEGG or MetaCyc, so a group may be only a fragment of its pathway.

- 4-Coumaroyl-CoA + Pelargonin <-> CoA + Pelargonidin 3-O-beta-D-glucoside 5-O-(6-coumaroyl-beta-D-glucoside) in the cytosol_0. hydroxycinnamoyl CoA anthocyanidin 3 5 diglucoside 5 O glucoside 6 O hydroxycinnamoyltransferase (EC 2.3.1.153), encoded by PP_5411.
- Caffeoyl-CoA + Cyanin <-> CoA + Cyanidin 3-glucoside 5-caffeoylglucoside in the cytosol_0. hydroxycinnamoyl CoA anthocyanidin 3 5 diglucoside 5 O glucoside 6 O hydroxycinnamoyltransferase (EC 2.3.1.153), encoded by PP_5411.
- Caffeoyl-CoA + Delphin <-> CoA + Delphinidin 3-glucoside 5-caffoyl-glucoside in the cytosol_0. hydroxycinnamoyl CoA anthocyanidin 3 5 diglucoside 5 O glucoside 6 O hydroxycinnamoyltransferase (EC 2.3.1.153), encoded by PP_5411.
- 4-Coumaroyl-CoA + Delphin <-> CoA + Delphinidin 3-O-beta-D-glucoside 5-O-(6-coumaroyl-beta-D-glucoside) in the cytosol_0. hydroxycinnamoyl CoA anthocyanidin 3 5 diglucoside 5 O glucoside 6 O hydroxycinnamoyltransferase (EC 2.3.1.153), encoded by PP_5411.
- Caffeoyl-CoA + Pelargonin <-> CoA + Pelargonidin 3-glucoside 5-caffeoylglucoside in the cytosol_0. hydroxycinnamoyl CoA anthocyanidin 3 5 diglucoside 5 O glucoside 6 O hydroxycinnamoyltransferase (EC 2.3.1.153), encoded by PP_5411.
- 4-Coumaroyl-CoA + Cyanin <-> CoA + Cyanidin 3-O-beta-D-glucoside 5-O-(6-coumaroyl-beta-D-glucoside) in the cytosol_0. hydroxycinnamoyl CoA anthocyanidin 3 5 diglucoside 5 O glucoside 6 O hydroxycinnamoyltransferase (EC 2.3.1.153), encoded by PP_5411.